One subsystem of 89014.75 (emmamglass/ProbioticsAndWomensHealth), a genome-scale metabolic model of Blautia luti: 3 reactions and 1 gene.
The model file names no subsystems; reactions are grouped by the subsystem or pathway that their identifiers have in BiGG, VMH, KEGG or MetaCyc, so a group may be only a fragment of its pathway.
The model names genes by KEGG entries, such as bfr:BF1290. These are probably homologs, not this organism's own genes.

1. 2-phenyl-1,3-propanediol monocarbamate:NAD+ oxidoreductase, EC 1.1.1.1
   2-Phenyl-1,3-propanediol monocarbamate + NAD <=> 3-Carbamoyl-2-phenylpropionaldehyde + NADH + H+  (cytosol)
   Genes: bfr:BF1290

2. 4-hydroxy-5-phenyltetrahydro-1,3-oxazin-2-one:NAD+ oxidoreductase, EC 1.1.1.1
   4-Hydroxy-5-phenyltetrahydro-1,3-oxazin-2-one + NAD => 5-Phenyl-1,3-oxazinane-2,4-dione + NADH + H+  (cytosol)
   Genes: bfr:BF1290

3. alcophosphamide:NAD+ oxidoreductase, EC 1.1.1.1
   Aldophosphamide + NADH + H+ <=> Alcophosphamide + NAD  (cytosol)
   Genes: bfr:BF1290

Subsystem: Drug metabolism - cytochrome P450